Glutathione metabolism in an organism or community that the file does not name
Subsystem of lista-GEM (LabFisUFV/lista-GEM), a genome-scale metabolic model of an organism or community that the file does not name. It holds 20 reactions and 18 genes.
The model file names no subsystems; reactions are grouped by the subsystem or pathway that their identifiers have in BiGG, VMH, KEGG or MetaCyc, so a group may be only a fragment of its pathway.

1. isocitrate dehydrogenase (NADP+), peroxisomal (r_0661), EC 1.1.1.42
   isocitrate + NADP(+) => 2-oxoglutarate + CO2 + NADPH  (peroxisome)
   Genes: ODQ71238.1
   Note: Included by getModelFromHomology

2. ornithine decarboxylase (r_0817), EC 4.1.1.17
   H+ + ornithine => CO2 + putrescine  (cytoplasm)
   Genes: ODQ71217.1
   Note: Included by getModelFromHomology

3. spermidine synthase (r_1001), EC 2.5.1.16
   putrescine + S-adenosylmethioninamine => 5'-S-methyl-5'-thioadenosine + H+ + spermidine  (cytoplasm)
   Genes: ODQ73895.1 or ODQ74455.1 or ODQ76371.1
   Note: Included by getModelFromHomology

4. spermine synthase (r_1002), EC 2.5.1.22
   S-adenosylmethioninamine + spermidine => 5'-S-methyl-5'-thioadenosine + H+ + spermine  (cytoplasm)
   Genes: ODQ73895.1 or ODQ74455.1 or ODQ76371.1
   Note: Included by getModelFromHomology

5. ribonucleotide reductase (r_0974), EC 1.17.4.1
   ADP + TRX1 => dADP + H2O + TRX1 disulphide  (cytoplasm)
   Genes: ODQ70734.1 or ODQ74377.1
   Note: Included by getModelFromHomology

6. ribonucleotide reductase (r_0975), EC 1.17.4.1
   ADP + TRX1 => dADP + H2O + TRX1 disulphide  (nucleus)
   Genes: ODQ70734.1 or ODQ74377.1
   Note: Included by getModelFromHomology

7. ribonucleotide reductase (r_0976), EC 1.17.4.1
   CDP + TRX1 => dCDP + H2O + TRX1 disulphide  (cytoplasm)
   Genes: ODQ70734.1 or ODQ74377.1
   Note: Included by getModelFromHomology

8. ribonucleotide reductase (r_0977), EC 1.17.4.1
   CDP + TRX1 => dCDP + H2O + TRX1 disulphide  (nucleus)
   Genes: ODQ70734.1 or ODQ74377.1
   Note: Included by getModelFromHomology

9. ribonucleotide reductase (r_0978), EC 1.17.4.1
   GDP + TRX1 => dGDP + H2O + TRX1 disulphide  (cytoplasm)
   Genes: ODQ70734.1 or ODQ74377.1
   Note: Included by getModelFromHomology

10. ribonucleotide reductase (r_0979), EC 1.17.4.1
   GDP + TRX1 => dGDP + H2O + TRX1 disulphide  (nucleus)
   Genes: ODQ70734.1 or ODQ74377.1
   Note: Included by getModelFromHomology

11. isocitrate dehydrogenase (r_2131), EC 1.1.1.42
   isocitrate + NADP(+) => 2-oxoglutarate + CO2 + NADPH  (mitochondrion)
   Genes: ODQ71238.1
   Note: Included by getModelFromHomology

12. 5-oxo-L-proline amidohydrolase (ATP-hydrolysing) (y300058), EC 3.5.2.9
   5-oxoproline + ATP + 2 H2O => ADP + L-glutamate + phosphate  (cytoplasm)
   Genes: ODQ69288.1
   Note: Included by getModelFromHomology

13. gamma-glutamylcysteine synthetase (r_0460), EC 6.3.2.2
   ATP + L-cysteine + L-glutamate => ADP + H+ + L-gamma-glutamyl-L-cysteine + phosphate  (cytoplasm)
   Genes: ODQ73915.1
   Note: Included by getModelFromHomology

14. glutathione synthetase (r_0485), EC 6.3.2.3
   ATP + L-gamma-glutamyl-L-cysteine + L-glycine => ADP + glutathione + H+ + phosphate  (cytoplasm)
   Genes: ODQ75593.1
   Note: Included by getModelFromHomology

15. glutathione peridoxase (r_0483), EC 1.11.1.15, 1.11.1.9
   2 glutathione + hydrogen peroxide <=> glutathione disulfide + 2 H2O  (cytoplasm)
   Genes: ODQ69802.1 or ODQ71147.1 or ODQ73124.1
   Note: Included by getModelFromHomology

16. glutathione oxidoreductase (r_0481), EC 1.8.1.7
   glutathione disulfide + H+ + NADPH => 2 glutathione + NADP(+)  (cytoplasm)
   Genes: ODQ70051.1 and ODQ75485.1
   Note: Included by getModelFromHomology

17. glutathione gamma-glutamylaminopeptidase (y300063), EC 3.4.19.13
   glutathione + H2O <=> L-cysteinylglycine + L-glutamate  (cytoplasm)
   Genes: ODQ70687.1
   Note: Included by getModelFromHomology

18. glucose 6-phosphate dehydrogenase (r_0466), EC 1.1.1.49
   D-glucose 6-phosphate + NADP(+) => 6-O-phosphono-D-glucono-1,5-lactone + H+ + NADPH  (cytoplasm)
   Genes: ODQ70167.1
   Note: Included by getModelFromHomology

19. isocitrate dehydrogenase (NADP) (r_0659), EC 1.1.1.42
   isocitrate + NADP(+) => 2-oxoglutarate + CO2 + NADPH  (cytoplasm)
   Genes: ODQ71238.1
   Note: Included by getModelFromHomology

20. phosphogluconate dehydrogenase (r_0889), EC 1.1.1.44
   6-phospho-D-gluconate + NADP(+) => CO2 + D-ribulose 5-phosphate + NADPH  (cytoplasm)
   Genes: ODQ75057.1
   Note: Included by getModelFromHomology

Genes: ODQ73915.1, ODQ70167.1, ODQ70051.1, ODQ75485.1, ODQ69802.1, ODQ71147.1, ODQ73124.1, ODQ75593.1, ODQ71238.1, ODQ71217.1, ODQ75057.1, ODQ70734.1, ODQ74377.1, ODQ73895.1, ODQ74455.1, ODQ76371.1, ODQ69288.1, ODQ70687.1